AGORA2 Enterococcus faecium E1622: Drug metabolism
Organism: Enterococcus faecium E1622
4 reactions and 2 genes.

1. Chloramphenicol Microbiota nitroreduction (CAP_NR)
   Chloramphenicol + proton + Nicotinamide adenine dinucleotide phosphate - reduced <=> Water + Nicotinamide adenine dinucleotide phosphate + Nitrosochloramphenicol  (cytosol)
   Genes: 1138905.3.2394.peg

2. Clonazepam Microbiota nitroreduction (CZP_NR)
   Clonazepam + 3 proton + 3 Nicotinamide adenine dinucleotide phosphate - reduced <=> 7-Aminoclonazepam + 2 Water + 3 Nicotinamide adenine dinucleotide phosphate  (cytosol)
   Genes: 1138905.3.2394.peg

3. Cytidine Deaminase (Gemcitabine) (DFDCYTDD)
   Gemcitabine + Water + proton => 2,2-Difluorodeoxyuridine + Ammonium  (cytosol)
   Genes: 1138905.3.1725.peg

4. Nitrazepam Microbiota nitroreduction (NZP_NR)
   3 proton + 3 Nicotinamide adenine dinucleotide phosphate - reduced + Nitrazepam, Benzalin, Neozepam <=> 7-Amino Nitrozepam + 2 Water + 3 Nicotinamide adenine dinucleotide phosphate  (cytosol)
   Genes: 1138905.3.2394.peg